Mycolic acid biosynthesis - Dehalococcoides mccartyi VS
KEGG pathway dev00074
Organism: Dehalococcoides mccartyi VS (Prokaryotes > Bacteria > Chloroflexota > Dehalococcoides)
The steps and any description are KEGG's general ones. This genome's genes are matched to them by orthology.
Class: Metabolism > Lipid metabolism

[Reactions]
- Malonyl-CoA + Acyl-carrier protein => Malonyl-[acyl-carrier protein]. Malonyl-CoA + Acyl-carrier protein <=> CoA + Malonyl-[acyl-carrier protein] (R01626, EC 2.3.1.39). Catalysed by [acyl-carrier-protein] S-malonyltransferase: fabD (DhcVS_1059).
- Apo-[acyl-carrier protein] => Acyl-carrier protein. CoA + Apo-[acyl-carrier protein] <=> Adenosine 3',5'-bisphosphate + Acyl-carrier protein (R01625, EC 2.7.8.7). Catalysed by holo-[acyl-carrier protein] synthase: acpS (DhcVS_387).

[Other genes on the map]
- acpP (DhcVS_1062): acyl carrier protein [K02078]
